Cardiolipin Biosynthesis CL(14:0/18:0/20:4(5Z,8Z,11Z,14Z)/22:6(4Z,7Z,10Z,13Z,16Z,19Z)) (SMP0200709)

Organism: Homo sapiens
Category: Metabolite Pathway / Metabolic

Summary:
Cardiolipin (CL) is an important component of the inner mitochondrial membrane where it constitutes about 20% of the total lipid composition. It is essential for the optimal function of numerous enzymes that are involved in mitochondrial energy metabolism (Wikipedia). Cardiolipin biosynthesis occurs mainly in the mitochondria, but there also exists an alternative synthesis route for CDP-diacylglycerol that takes place in the endoplasmic reticulum. This second route may supplement this pathway. All membrane-localized enzymes are coloured dark green in the image. First, dihydroxyacetone phosphate (or glycerone phosphate) from glycolysis is used by the cytosolic enzyme glycerol-3-phosphate dehydrogenase [NAD(+)] to synthesize sn-glycerol 3-phosphate. Second, the mitochondrial outer membrane enzyme glycerol-3-phosphate acyltransferase esterifies an acyl-group to the sn-1 position of sn-glycerol 3-phosphate to form 1-acyl-sn-glycerol 3-phosphate (lysophosphatidic acid or LPA). Third, the enzyme 1-acyl-sn-glycerol-3-phosphate acyltransferase converts LPA into phosphatidic acid (PA or 1,2-diacyl-sn-glycerol 3-phosphate) by esterifying an acyl-group to the sn-2 position of the glycerol backbone. PA is then transferred to the inner mitochondrial membrane to continue cardiolipin synthesis. Fourth, magnesium-dependent phosphatidate cytidylyltransferase catalyzes the conversion of PA into CDP-diacylglycerol. Fifth, CDP-diacylglycerol--glycerol-3-phosphate 3-phosphatidyltransferase synthesizes phosphatidylglycerophosphate (PGP). Sixth, phosphatidylglycerophosphatase and protein-tyrosine phosphatase dephosphorylates PGP to form phosphatidylglycerol (PG). Last, cardiolipin synthase catalyzes the synthesis of cardiolipin by transferring a phosphatidyl group from a second CDP-diacylglycerol to PG. It requires a divalent metal cation cofactor.

Proteins:
Glycerol-3-phosphate dehydrogenase [NAD(+)], cytoplasmic (GPD1, P21695); 1-Acyl-sn-glycerol-3-phosphate acyltransferase epsilon (AGPAT5, Q9NUQ2); Phosphatidate cytidylyltransferase 2 (CDS2, O95674); CDP-diacylglycerol--glycerol-3-phosphate 3-phosphatidyltransferase, mitochondrial (PGS1, Q32NB8); Phosphatidylglycerophosphatase and protein-tyrosine phosphatase 1 (PTPMT1, Q8WUK0); Cardiolipin synthase (CRLS1, Q9UJA2); Glycerol-3-phosphate acyltransferase

Genes in the diagram:
GPAM

Metabolites:
CDP-DG(14:0/18:0); CDP-DG(20:4(5Z,8Z,11Z,14Z)/22:6(4Z,7Z,10Z,13Z,16Z,19Z)); Coenzyme A; Cytidine monophosphate; Cytidine triphosphate; Dihydroxyacetone phosphate; Glycerol 3-phosphate; Hydrogen Ion; LysoPA(14:0/0:0); NAD; NADH; PA(14:0/18:0); PG(16:0/16:0); PGP(14:0/18:0); Phosphate; Pyrophosphate; Stearoyl-CoA; Tetradecanoyl-CoA ; Water

Reactions among these elements:
1. Dihydroxyacetone phosphate + NADH => Glycerol 3-phosphate + NAD; enzyme: Glycerol-3-phosphate dehydrogenase [NAD(+)], cytoplasmic (GPD1)
2. CDP-DG(14:0/18:0) + Glycerol 3-phosphate => PGP(14:0/18:0) + Cytidine monophosphate; enzyme: CDP-diacylglycerol--glycerol-3-phosphate 3-phosphatidyltransferase, mitochondrial
3. Tetradecanoyl-CoA  + Glycerol 3-phosphate => Coenzyme A + LysoPA(14:0/0:0); enzyme: Glycerol-3-phosphate acyltransferase (GPAM), glycerol-3-phosphate acyltransferase
4. LysoPA(14:0/0:0) + Stearoyl-CoA => Coenzyme A + PA(14:0/18:0); enzyme: 1-Acyl-sn-glycerol-3-phosphate acyltransferase epsilon

References:
PMID 16678169, PMID 21173190, PMID 22409430, PMID 16460752, PMID 24549054, PMID 7772607, PMID 14702039, PMID 17974005